Path2Models BMID000000141652: D-Glutamine and D-glutamate metabolism
Organism: Nitrobacter hamburgensis (strain X14 / DSM 10229)
6 reactions and 20 genes.
The model assigns no subsystems; reactions are grouped by the KEGG pathway of their KEGG reaction, so a group may be only a fragment of its pathway. Arrows are two-way because the pipeline did not curate directions.

1. UDP-N-acetylmuramoyl-L-alanine:D-glutamate ligase(ADP-forming) (MNXR5205_i), EC 6.3.2.9
   H(+) + ADP + phosphate + UDP-N-acetylmuramoyl-L-alanyl-D-glutamate(4-) <=> UDP-N-acetylmuramoyl-L-alaninate(3-) + ATP + D-glutamate  (intracellular)
   Genes: Nham_1277 or MetaCyc_GHP7_1298_MONOMER

2. glutamate racemase (MNXR31606_i), EC 5.1.1.3
   L-glutamate <=> D-glutamate  (intracellular)
   Genes: Nham_1645 or MetaCyc_GHP7_1672_MONOMER

3. UDP-N-acetylmuramate:L-alanine ligase (ADP-forming) (MNXR55986_i), EC 6.3.2.8
   H(+) + UDP-N-acetylmuramoyl-L-alaninate(3-) + ADP + phosphate <=> ATP + L-alanine zwitterion + UDP-N-acetyl-alpha-D-muramate  (intracellular)
   Genes: Nham_1280 or MetaCyc_GHP7_1301_MONOMER

4. L-Glutamine amidohydrolase (MNXR32746_i), EC 1.4.1.13, 1.4.7.1, 3.5.1.2, 3.5.1.38, 4.3.3.6, 6.3.5.4, 6.3.5.5
   H2O + L-glutamine zwitterion <=> NH4(+) + L-glutamate  (intracellular)
   Genes: Nham_2234 or MetaCyc_GHP7_428_MONOMER or MetaCyc_GHP7_2156_MONOMER or MetaCyc_GHP7_2200_MONOMER or MetaCyc_GHP7_1156_MONOMER or MetaCyc_GHP7_1157_MONOMER or MetaCyc_GHP7_2919_MONOMER or MetaCyc_GHP7_2926_MONOMER

5. L-glutamate:NAD+ oxidoreductase (deaminating) (MNXR32818_i), EC 1.4.1.2, 1.4.1.3, 1.4.1.4
   H2O + NAD(+) + L-glutamate <=> H(+) + NADH(2-) + NH4(+) + 2-oxoglutarate  (intracellular)
   Genes: Nham_2702 or Nham_0996 or Nham_1103 or Nham_1137 or Nham_1138

6. L-Glutamate:NADP+ oxidoreductase (deaminating) (MNXR33333_i), EC 1.4.1.13, 1.4.1.2, 1.4.1.3, 1.4.1.4
   H2O + NADP(+) + L-glutamate <=> H(+) + NH4(+) + 2-oxoglutarate + NADPH  (intracellular)
   Genes: Nham_2702 or Nham_0996 or Nham_1103 or Nham_1137 or Nham_1138 or MetaCyc_GHP7_1015_MONOMER or MetaCyc_GHP7_1156_MONOMER

Genes: Nham_2702, Nham_0996, Nham_1103, Nham_1137, Nham_1138, MetaCyc_GHP7_1015_MONOMER, MetaCyc_GHP7_1156_MONOMER, Nham_1280, MetaCyc_GHP7_1301_MONOMER, Nham_1277, MetaCyc_GHP7_1298_MONOMER, Nham_1645, MetaCyc_GHP7_1672_MONOMER, Nham_2234, MetaCyc_GHP7_428_MONOMER, MetaCyc_GHP7_2156_MONOMER, MetaCyc_GHP7_2200_MONOMER, MetaCyc_GHP7_1157_MONOMER, MetaCyc_GHP7_2919_MONOMER, MetaCyc_GHP7_2926_MONOMER